AGORA2 Streptococcus pneumoniae GA47794: Vitamin B2 metabolism
Organism: Streptococcus pneumoniae GA47794
11 reactions and 9 genes.

1. 3,4-Dihydroxy-2-butanone-4-phosphate synthase (DB4PS), EC 4.1.99.12
   D-ribulose 5-phosphate(2-) -> 3,4-dihydroxy-2-butanone 4-phosphate + Formate + proton  (cytosol)
   Genes: 760848.3.145_6.peg

2. riboflavin synthase (RBFSa), EC 2.5.1.9
   4-(1-D-Ribitylamino)-5-aminouracil + 3,4-dihydroxy-2-butanone 4-phosphate -> 6,7-Dimethyl-8-(1-D-ribityl)lumazine + 2 Water + hydrogenphosphate  (cytosol)
   Genes: 760848.3.144_8.peg

3. riboflavin synthase (RBFSb), EC 2.5.1.9
   2 6,7-Dimethyl-8-(1-D-ribityl)lumazine -> 4-(1-D-Ribitylamino)-5-aminouracil + Riboflavin  (cytosol)
   Genes: 760848.3.146_10.peg

4. Riboflavin Kinase (RBFK), EC 2.7.1.26
   ATP + Riboflavin -> ADP + FMN + proton  (cytosol)
   Genes: 760848.3.945_17_19.peg

5. FMN Adenylyltransferase (FMNAT), EC 2.7.7.2
   ATP + FMN + proton -> Flavin adenine dinucleotide oxidized + Diphosphate  (cytosol)
   Genes: 760848.3.945_17_19.peg

6. diaminohydroxyphosphoribosylaminopryrimidine deaminase (25drapp) (DHPPDA2), EC 3.5.4.26
   2,5-Diamino-6-(ribosylamino)-4-(3H)-pyrimidinone 5-phosphate + Water + proton -> 5-Amino-6-(5-phosphoribosylamino)uracil + Ammonium  (cytosol)
   Genes: 760848.3.147_2_5.peg

7. 5-amino-6-(5-phosphoribosylamino)uracil reductase (APRAUR), EC 1.1.1.193
   5-Amino-6-(5-phosphoribosylamino)uracil + proton + Nicotinamide adenine dinucleotide phosphate - reduced -> 5-Amino-6-(5-phosphoribitylamino)uracil + Nicotinamide adenine dinucleotide phosphate  (cytosol)
   Genes: 760848.3.147_2_5.peg

8. Ferroxidase (FERO), EC 1.16.3.1
   4 Fe2+ + 4 proton + O2 -> 4 Fe3+ + 2 Water  (cytosol)
   Genes: CN84_RS10195

9. GTP cyclohydrolase II (GTPCII), EC 3.5.4.25
   GTP + 3 Water -> 2,5-Diamino-6-hydroxy-4-(5-phosphoribosylamino)-pyrimidine + Formate + 2 proton + Diphosphate  (cytosol)
   Genes: 760848.3.145_6.peg

10. diaminohydroxyphosphoribosylaminopyrimidine deaminase (DHPPDA), EC 3.5.4.26
   2,5-Diamino-6-hydroxy-4-(5-phosphoribosylamino)-pyrimidine + Water + proton -> 5-Amino-6-(5-phosphoribosylamino)uracil + Ammonium  (cytosol)
   Genes: CN84_RS03795 and CN84_RS03795

11. GTP diphosphokinase (GTPDPK), EC 2.7.6.5
   ATP + GTP -> AMP + Guanosine 3-diphosphate 5-triphosphate + proton  (cytosol)
   Genes: CN84_RS10470 or CN84_RS07755